Psychrobacter_sp_S10_bc08_testmultiplegenomes (TheMEMOLab/SalmonMicrobialGenomeAtlas_SMGA): D-Glutamine and D-glutamate metabolism
Organism: an organism or community that the file does not name
3 reactions and 3 genes.
The model file names no subsystems; reactions are grouped by the subsystem or pathway that their identifiers have in BiGG, VMH, KEGG or MetaCyc, so a group may be only a fragment of its pathway.

1. glutamate racemase, EC 5.1.1.3
   L-Glutamate <=> D-Glutamate  (cytosol)
   Genes: Psychrobacter_sp._S10_bc08__testmultiplegenomes.RAST.CDS.1058

2. UDP N acetylmuramoyl L alanine D glutamate ligaseADP forming, EC 6.3.2.9
   ATP + D-Glutamate + UDP-N-acetylmuramoyl-L-alanine => H+ + ADP + Phosphate + UDP-N-acetylmuramoyl-L-alanyl-D-glutamate  (cytosol)
   Genes: Psychrobacter_sp._S10_bc08__testmultiplegenomes.RAST.CDS.948

3. UDP N acetylmuramate L alanine ligase ADP forming, EC 6.3.2.8
   ATP + L-Alanine + UDP-N-acetylmuramate => H+ + ADP + Phosphate + UDP-N-acetylmuramoyl-L-alanine  (cytosol)
   Genes: Psychrobacter_sp._S10_bc08__testmultiplegenomes.RAST.CDS.1314

Genes: Psychrobacter_sp._S10_bc08__testmultiplegenomes.RAST.CDS.1058, Psychrobacter_sp._S10_bc08__testmultiplegenomes.RAST.CDS.948, Psychrobacter_sp._S10_bc08__testmultiplegenomes.RAST.CDS.1314